Organism: Bos taurus
Category: Metabolite Pathway / Metabolic
Propagated by homology from SMP0017299

Description
A triglyceride (TG, triacylglycerol, TAG, or triacylglyceride) is an ester derived from glycerol and three fatty acids. Triglycerides are the main constituents of body fat in humans and other animals, as well as vegetable fat. They are also present in the blood to enable the bidirectional transference of adipose fat and blood glucose from the liver, and are a major component of human skin oils. (Wikipedia) De novo biosynthesis of triglycerides is also known as the phosphatidic acid pathway, and it is mainly associated with the liver and adipose tissue. All membrane-localized enzymes are coloured dark green in the image. First, dihydroxyacetone phosphate (or glycerone phosphate) from glycolysis is used by the cytosolic enzyme glycerol-3-phosphate dehydrogenase [NAD(+)] to synthesize sn-glycerol 3-phosphate. Second, the mitochondrial outer membrane enzyme glycerol-3-phosphate acyltransferase esterifies an acyl-group to the sn-1 position of sn-glycerol 3-phosphate to form 1-acyl-sn-glycerol 3-phosphate (lysophosphatidic acid or LPA). The next three steps are localized to the endoplasmic reticulum membrane. The enzyme 1-acyl-sn-glycerol-3-phosphate acyltransferase converts LPA into phosphatidic acid (1,2-diacyl-sn-glycerol 3-phosphate) by esterifying an acyl-group to the sn-2 position of the glycerol backbone. Next, magnesium-dependent phosphatidate phosphatase catalyzes the conversion of phosphatidic acid into diacylglycerol. Last, the enzyme diacylglycerol O-acyltransferase synthesizes triacylglycerol from diacylglycerol and a fatty acyl-CoA.

Reactions among these elements
1. Dihydroxyacetone phosphate + NADH => Glycerol 3-phosphate + NAD; enzyme: Glycerol-3-phosphate dehydrogenase [NAD(+)], cytoplasmic (GPD1)
2. Pentadecanoyl-CoA + Glycerol 3-phosphate => Coenzyme A + LysoPA(15:0/0:0); enzyme: Glycerol-3-phosphate acyltransferase (GNPAT), glycerol-3-phosphate acyltransferase
3. LysoPA(15:0/0:0) + Nervonoyl-CoA => Coenzyme A + PA(15:0/24:1(15Z)); enzyme: 1-Acyl-sn-glycerol-3-phosphate acyltransferase (AGPAT1)
4. PA(15:0/24:1(15Z)) + Water => DG(15:0/24:1(15Z)/0:0) + Phosphate; enzyme: Phosphatidate phosphatase
5. DG(15:0/24:1(15Z)/0:0) + Stearidonoyl-CoA => TG(15:0/24:1(15Z)/18:4(6Z,9Z,12Z,15Z)) + Coenzyme A; enzyme: Diacylglycerol O-acyltransferase

Proteins
Glycerol-3-phosphate dehydrogenase [NAD(+)], cytoplasmic (GPD1, Q5EA88)

Metabolites
Coenzyme A; DG(15:0/24:1(15Z)/0:0); Dihydroxyacetone phosphate; Glycerol 3-phosphate; Hydrogen Ion; LysoPA(15:0/0:0); NAD; NADH; Nervonoyl-CoA; PA(15:0/24:1(15Z)); Pentadecanoyl-CoA; Phosphate; Stearidonoyl-CoA; TG(15:0/24:1(15Z)/18:4(6Z,9Z,12Z,15Z)); Water

References
PMID 16305752, PMID 16276094, PMID 11860120, PMID 19393038, PMID 11827942, PMID 12077321

Pathway: De Novo Triacylglycerol Biosynthesis TG(15:0/24:1(15Z)/18:4(6Z,9Z,12Z,15Z)) (SMP0151603, PW153272)